OptFlux repository model iTH366: AminoAcids tRNA
Organism: an organism that the file does not name
4 reactions and 4 genes.

- L Alanine + ATP_C10H12N5O13P3 + tRNA Ala R -> L Alanyl tRNA Ala + AMP_C10H12N5O7P + Diphosphate_HO7P2 in the cytosol. Alanine-tRNA_ligase (EC 6.1.1.7), encoded by PF13_0354.
- ATP_C10H12N5O13P3 + L Cysteine + tRNA Cys R -> AMP_C10H12N5O7P + L Cysteinyl tRNA Cys + Diphosphate_HO7P2 in the cytosol. Cysteine-tRNA_ligase (EC 6.1.1.16), encoded by PF10_0149.
- ATP_C10H12N5O13P3 + L Histidine + tRNA His R -> AMP_C10H12N5O7P + L Histidyl tRNA His + Diphosphate_HO7P2 in the cytosol. Histidine-tRNA_ligase (EC 6.1.1.21), encoded by PF14_0428.
- ATP_C10H12N5O13P3 + L Threonine + tRNA Thr R -> AMP_C10H12N5O7P + Diphosphate_HO7P2 + L Threonyl tRNA Thr in the cytosol. Threonine-tRNA_ligase (EC 6.1.1.3), encoded by PF11_0270.